Alanine, aspartate and glutamate metabolism in Aciduliprofundum boonei (strain DSM 19572 / T469)
Subsystem of Path2Models BMID000000141963, a genome-scale metabolic model of Aciduliprofundum boonei (strain DSM 19572 / T469). It holds 23 reactions and 31 genes.
The model assigns no subsystems; reactions are grouped by the KEGG pathway of their KEGG reaction, so a group may be only a fragment of its pathway. Arrows are two-way because the pipeline did not curate directions.

- H2O + L-glutamine zwitterion + 5-phosphoribosyl diphosphate ⇌ diphosphate(3-) + 5-phosphonato-D-ribosylaminium(1-) + L-glutamate in the intracellular. 5-phosphoribosylamine:diphosphate phospho-alpha-D-ribosyltransferase (glutamate-amidating) (EC 2.4.2.14), encoded by purF [Aboo_1389] or MetaCyc_GJNL_1431_MONOMER.
- H2O + ATP + L-glutamine zwitterion + L-aspartate(1-) ⇌ H(+) + diphosphate(3-) + AMP + L-asparagine zwitterion + L-glutamate in the intracellular. L-aspartate:L-glutamine amido-ligase (AMP-forming) (EC 6.3.5.4), encoded by ABOO_RS03665 [Aboo_0733] or gltA [Aboo_0084] or MetaCyc_GJNL_752_MONOMER.
- H(+) + diphosphate(3-) + AMP + L-asparagine zwitterion ⇌ NH4(+) + ATP + L-aspartate(1-) in the intracellular. L-aspartate:ammonia ligase (AMP-forming) (EC 6.3.1.1, 6.3.5.4), encoded by ABOO_RS03665 [Aboo_0733] or MetaCyc_GJNL_752_MONOMER.
- H(+) + IMP(2-) + L-aspartate(1-) + GTP ⇌ 2 H(+) + GDP(2-) + N(6)-(1,2-dicarboxylatoethyl)-AMP(4-) + phosphate in the intracellular. IMP:L-aspartate ligase (GDP-forming) (EC 6.3.4.4), encoded by ABOO_RS02000 [Aboo_0397] or MetaCyc_GJNL_410_MONOMER.
- AMP + fumarate(2-) ⇌ N(6)-(1,2-dicarboxylatoethyl)-AMP(4-) in the intracellular. N6-(1,2-dicarboxyethyl)AMP AMP-lyase (fumarate-forming) (EC 4.3.2.2), encoded by purB [Aboo_1162] or MetaCyc_GJNL_1200_MONOMER.
- H(+) + N-carbamoyl-L-aspartate(2-) + phosphate ⇌ carbamoyl phosphate(2-) + L-aspartate(1-) in the intracellular. carbamoyl-phosphate:L-aspartate carbamoyltransferase (EC 2.1.3.2), encoded by pyrI [Aboo_1120] or pyrB [Aboo_1121] or MetaCyc_GJNL_1158_MONOMER or MetaCyc_GJNL_1159_MONOMER.
- H(+) + L-aspartate(1-) ⇌ CO(2) + L-alanine zwitterion in the intracellular. L-aspartate 4-carboxy-lyase (L-alanine-forming) (EC 4.1.1.12), encoded by ABOO_RS03110 [Aboo_0621].
- 4-oxobutanoate + L-alanine zwitterion ⇌ 4-aminobutanoate + pyruvate in the intracellular. 4-aminobutyrate transaminase (pyruvate dependent) (EC 2.6.1.-, 2.6.1.96), encoded by ABOO_RS06780 [Aboo_1344].
- 4-oxobutanoate + L-glutamate ⇌ 4-aminobutanoate + 2-oxoglutarate in the intracellular. 4-aminobutanoate:2-oxoglutarate aminotransferase (EC 2.6.1.19), encoded by ABOO_RS06780 [Aboo_1344].
- oxaloacetate + L-glutamate ⇌ 2-oxoglutarate + L-aspartate(1-) in the intracellular. L-Aspartate:2-oxoglutarate aminotransferase (EC 2.6.1.1), encoded by ABOO_RS02150 [Aboo_0426] or ABOO_RS02940 [Aboo_0585].
- H(+) + 2-oxoglutarate + L-glutamine zwitterion + NADPH ⇌ NADP(+) + 2 L-glutamate in the intracellular. L-Glutamate:NADP+ oxidoreductase (transaminating) (EC 1.4.1.13), encoded by gltA [Aboo_0084] or ABOO_RS02150 [Aboo_0426] or ABOO_RS02940 [Aboo_0585] or gdhA [Aboo_1219] or ABOO_RS03665 [Aboo_0733] or MetaCyc_GJNL_87_MONOMER.
- H(+) + NADH(2-) + 2-oxoglutarate + L-glutamine zwitterion ⇌ NAD(+) + 2 L-glutamate in the intracellular. L-glutamate:NAD+ oxidoreductase (transaminating) (EC 1.4.1.14), encoded by gltA [Aboo_0084] or ABOO_RS02150 [Aboo_0426] or ABOO_RS02940 [Aboo_0585] or gdhA [Aboo_1219] or ABOO_RS03665 [Aboo_0733] or MetaCyc_GJNL_87_MONOMER.
- H2O + NADP(+) + L-glutamate ⇌ H(+) + NH4(+) + 2-oxoglutarate + NADPH in the intracellular. L-Glutamate:NADP+ oxidoreductase (deaminating) (EC 1.4.1.13, 1.4.1.2, 1.4.1.3, 1.4.1.4), encoded by gdhA [Aboo_1219] or gltA [Aboo_0084] or ABOO_RS02150 [Aboo_0426] or ABOO_RS02940 [Aboo_0585] or MetaCyc_GJNL_87_MONOMER or MetaCyc_GJNL_1260_MONOMER.
- H2O + NAD(+) + L-glutamate ⇌ H(+) + NADH(2-) + NH4(+) + 2-oxoglutarate in the intracellular. L-glutamate:NAD+ oxidoreductase (deaminating) (EC 1.4.1.2, 1.4.1.3, 1.4.1.4), encoded by gdhA [Aboo_1219] or gltA [Aboo_0084] or ABOO_RS02150 [Aboo_0426] or ABOO_RS02940 [Aboo_0585].
- H(+) + L-glutamine zwitterion + ADP + phosphate ⇌ NH4(+) + ATP + L-glutamate in the intracellular. L-Glutamate:ammonia ligase (ADP-forming) (EC 6.3.1.2), encoded by ABOO_RS07180 [Aboo_1423] or ABOO_RS07245 [Aboo_1435] or MetaCyc_GJNL_1481_MONOMER or MetaCyc_GJNL_1468_MONOMER.
- L-glutamine zwitterion + beta-D-fructofuranose 6-phosphate(2-) ⇌ 2-ammonio-2-deoxy-D-glucopyranose 6-phosphate(1-) + L-glutamate in the intracellular. L-glutamine:D-fructose-6-phosphate isomerase (deaminating) (EC 2.6.1.16), encoded by glmS [Aboo_0284] or ABOO_RS01055 [Aboo_0202] or MetaCyc_GJNL_294_MONOMER.
- H2O + L-glutamine zwitterion ⇌ NH4(+) + L-glutamate in the intracellular. L-Glutamine amidohydrolase (EC 1.4.1.13, 1.4.7.1, 3.5.1.2, 3.5.1.38, 4.3.3.6, 6.3.5.4, 6.3.5.5), encoded by ABOO_RS07180 [Aboo_1423] or ABOO_RS07245 [Aboo_1435] or MetaCyc_GJNL_87_MONOMER or MetaCyc_GJNL_752_MONOMER.
- H2O + 2 ATP + L-glutamine zwitterion + bicarbonate ⇌ 2 H(+) + carbamoyl phosphate(2-) + 2 ADP + L-glutamate + phosphate in the intracellular. hydrogen-carbonate:L-glutamine amido-ligase (ADP-forming, carbamate-phosphorylating) (EC 6.3.5.5), no gene assigned.
- 3 H(+) + carbamoyl phosphate(2-) + 2 ADP + phosphate ⇌ CO(2) + NH4(+) + H2O + 2 ATP in the intracellular. Carbon-dioxide:ammonia ligase (ADP-forming,carbamate-phosphorylating) (EC 6.3.4.16), encoded by arcC [Aboo_0039].
- NH4(+) + L-aspartate(1-) ⇌ L-asparagine zwitterion + H2O in the intracellular. L-Asparagine amidohydrolase (EC 3.5.1.1, 3.5.1.38, 3.5.5.4), encoded by ABOO_RS03665 [Aboo_0733] or MetaCyc_GJNL_1265_MONOMER.
- D-aspartate(1-) ⇌ L-aspartate(1-) in the intracellular. aspartate racemase (EC 5.1.1.13), encoded by ABOO_RS04370 [Aboo_0870] or MetaCyc_GJNL_895_MONOMER.
- H(+) + diphosphate(3-) + AMP + (N(omega)-L-arginino)succinate(1-) ⇌ L-citrulline zwitterion + ATP + L-aspartate(1-) in the intracellular. L-Citrulline:L-aspartate ligase (AMP-forming) (EC 6.3.4.5), no gene assigned.
- L-argininium(1+) + fumarate(2-) ⇌ (N(omega)-L-arginino)succinate(1-) in the intracellular. 2-(Nomega-L-arginino)succinate arginine-lyase (fumarate-forming) (EC 4.3.2.1), encoded by MetaCyc_GJNL_1200_MONOMER.

Genes: purF, MetaCyc_GJNL_1431_MONOMER, purB, MetaCyc_GJNL_1200_MONOMER, ABOO_RS02000, MetaCyc_GJNL_410_MONOMER, pyrI, pyrB, MetaCyc_GJNL_1158_MONOMER, MetaCyc_GJNL_1159_MONOMER, ABOO_RS03665, gltA, MetaCyc_GJNL_752_MONOMER, ABOO_RS03110, ABOO_RS04370, MetaCyc_GJNL_895_MONOMER, ABOO_RS02150, ABOO_RS02940, gdhA, MetaCyc_GJNL_87_MONOMER, MetaCyc_GJNL_1260_MONOMER, ABOO_RS06780, ABOO_RS07180, ABOO_RS07245, MetaCyc_GJNL_1481_MONOMER, MetaCyc_GJNL_1468_MONOMER, glmS, ABOO_RS01055, MetaCyc_GJNL_294_MONOMER, MetaCyc_GJNL_1265_MONOMER, arcC